Cardiolipin Biosynthesis CL(16:1(9Z)/18:1(9Z)/20:1(11Z)/22:0) (SMP0098866, PW099889)

Organism: Drosophila melanogaster
Category: Metabolic

Description:
Cardiolipin (CL) is an important component of the inner mitochondrial membrane where it constitutes about 20% of the total lipid composition. It is essential for the optimal function of numerous enzymes that are involved in mitochondrial energy metabolism (Wikipedia). Cardiolipin biosynthesis occurs mainly in the mitochondria, but there also exists an alternative synthesis route for CDP-diacylglycerol that takes place in the endoplasmic reticulum. This second route may supplement this pathway. All membrane-localized enzymes are coloured dark green in the image. First, dihydroxyacetone phosphate (or glycerone phosphate) from glycolysis is used by the cytosolic enzyme glycerol-3-phosphate dehydrogenase [NAD(+)] to synthesize sn-glycerol 3-phosphate. Second, the mitochondrial outer membrane enzyme glycerol-3-phosphate acyltransferase esterifies an acyl-group to the sn-1 position of sn-glycerol 3-phosphate to form 1-acyl-sn-glycerol 3-phosphate (lysophosphatidic acid or LPA). Third, the enzyme 1-acyl-sn-glycerol-3-phosphate acyltransferase converts LPA into phosphatidic acid (PA or 1,2-diacyl-sn-glycerol 3-phosphate) by esterifying an acyl-group to the sn-2 position of the glycerol backbone. PA is then transferred to the inner mitochondrial membrane to continue cardiolipin synthesis. Fourth, magnesium-dependent phosphatidate cytidylyltransferase catalyzes the conversion of PA into CDP-diacylglycerol. Fifth, CDP-diacylglycerol--glycerol-3-phosphate 3-phosphatidyltransferase synthesizes phosphatidylglycerophosphate (PGP). Sixth, phosphatidylglycerophosphatase and protein-tyrosine phosphatase dephosphorylates PGP to form phosphatidylglycerol (PG). Last, cardiolipin synthase catalyzes the synthesis of cardiolipin by transferring a phosphatidyl group from a second CDP-diacylglycerol to PG. It requires a divalent metal cation cofactor.

Proteins:
Phosphatidate cytidylyltransferase (CdsA-RA, B6IDT4); BcDNA.GH07066 (mino, Q9Y137); 1-acyl-sn-glycerol-3-phosphate acyltransferase (Agpat1, Q9VYJ4); Glycerol-3-phosphate dehydrogenase [NAD(+)], cytoplasmic (Gpdh, Q9VML0); CDP-diacylglycerol--glycerol-3-phosphate 3-phosphatidyltransferase (PL D, Q9VE36); Phosphatidylglycerophosphatase and protein-tyrosine phosphatase 1 (PTPMT1, Q9VCI6); Probable cardiolipin synthase (CMP-forming) (CLS, Q9VBN4)

Metabolites:
CDP-DG(16:1(9Z)/18:1(9Z)); CDP-DG(20:1(11Z)/22:0); CL(16:1(9Z)/18:1(9Z)/20:1(11Z)/22:0); Coenzyme A; Cytidine monophosphate; Cytidine triphosphate; Dihydroxyacetone phosphate; Glycerol 3-phosphate; Hydrogen Ion; LPA(16:1(9Z)/0:0); NAD; NADH; Oleoyl-CoA; PA(16:1(9Z)/18:1(9Z)); PG(16:1(9Z)/18:1(9Z)); PGP(16:1(9Z)/18:1(9Z)); Palmitoleyl-CoA; Phosphate; Pyrophosphate; Water

Steps:
1. NADH + Dihydroxyacetone phosphate + Hydrogen Ion => NAD + Glycerol 3-phosphate; enzyme: Glycerol-3-phosphate dehydrogenase [NAD(+)], cytoplasmic (Gpdh)
2. Palmitoleyl-CoA + Glycerol 3-phosphate => Coenzyme A + LPA(16:1(9Z)/0:0); enzyme: BcDNA.GH07066 (mino)
3. LPA(16:1(9Z)/0:0) + Oleoyl-CoA => PA(16:1(9Z)/18:1(9Z)) + Coenzyme A; enzyme: 1-acyl-sn-glycerol-3-phosphate acyltransferase (Agpat1)
4. Transport: PA(16:1(9Z)/18:1(9Z)) [Mitochondrial Outer Membrane] => PA(16:1(9Z)/18:1(9Z)) [Mitochondrial Inner Membrane]
5. PA(16:1(9Z)/18:1(9Z)) + Cytidine triphosphate => Pyrophosphate + CDP-DG(16:1(9Z)/18:1(9Z)); enzyme: Phosphatidate cytidylyltransferase (CdsA-RA); EC 2.7.7.41
6. Glycerol 3-phosphate + CDP-DG(16:1(9Z)/18:1(9Z)) => Cytidine monophosphate + PGP(16:1(9Z)/18:1(9Z)); enzyme: CDP-diacylglycerol--glycerol-3-phosphate 3-phosphatidyltransferase (PL D); EC 2.7.8.5
7. Water + PGP(16:1(9Z)/18:1(9Z)) => PG(16:1(9Z)/18:1(9Z)) + Phosphate; enzyme: Phosphatidylglycerophosphatase and protein-tyrosine phosphatase 1 (PTPMT1)
8. PG(16:1(9Z)/18:1(9Z)) + CDP-DG(20:1(11Z)/22:0) => Cytidine monophosphate + CL(16:1(9Z)/18:1(9Z)/20:1(11Z)/22:0); enzyme: Probable cardiolipin synthase (CMP-forming) (CLS)

Linked pathways:
Glycolysis via Dihydroxyacetone phosphate